One subsystem of SRR9206319.asm1 (Gibbons-Lab/2021_microbiome_course_data), a genome-scale metabolic model of an organism or community that the file does not name: 36 reactions and 25 genes.
The model file names no subsystems; reactions are grouped by the subsystem or pathway that their identifiers have in BiGG, VMH, KEGG or MetaCyc, so a group may be only a fragment of its pathway.

- L Arabinitol [extracellular space] ⇌ L Arabinitol [cytosol]. L arabinitol transport via passive diffusion, no gene assigned.
- Acetaldehyde [extracellular space] ⇌ Acetaldehyde [cytosol]. Acetaldehyde reversible transport, spontaneous (no gene).
- N-Acetyl-L-glutamate [cytosol] ⇌ N-Acetyl-L-glutamate [extracellular space]. Transport of N-Acetyl-L-Glutamate, Diffusion, no gene assigned.
- L-Alanine [extracellular space] + Sodium [extracellular space] → L-Alanine [cytosol] + Sodium [cytosol]. Alanine-Sodium symporter, encoded by k141_276_17.
- D Arabinose [extracellular space] ⇌ D Arabinose [cytosol]. D arabinose reversible transport, no gene assigned.
- L-Asparagine [extracellular space] + Sodium [extracellular space] → L-Asparagine [cytosol] + Sodium [cytosol]. L-asparagine transport in via sodium symport, encoded by k141_276_17.
- Benzoate [extracellular space] ⇌ Benzoate [cytosol]. Benzoate transport (diffusion), spontaneous (no gene).
- ATP [cytosol] + 2 Calcium [cytosol] + H2O [cytosol] → ADP [cytosol] + 2 Calcium [extracellular space] + H+ [extracellular space] + Phosphate [cytosol]. CAATPS, encoded by k141_409_71.
- CO2 [extracellular space] ⇌ CO2 [cytosol]. CO2 transporter via diffusion, spontaneous (no gene).
- ATP [cytosol] + Deoxyribose [extracellular space] + H2O [cytosol] → ADP [cytosol] + Deoxyribose [cytosol] + H+ [cytosol] + Phosphate [cytosol]. Deoxyribose transport via ABC system, encoded by k141_578_35.
- H+ [extracellular space] + D-Lactate [extracellular space] → H+ [cytosol] + D-Lactate [cytosol]. D lactate transport via proton symport, encoded by k141_24_20.
- Fe2+ [extracellular space] → Fe2+ [cytosol]. Iron  II  transport, encoded by k141_310_20 or k141_453_134 or k141_533_4.
- Glycolaldehyde [extracellular space] ⇌ Glycolaldehyde [cytosol]. Glycoaldehydye reversible transport, no gene assigned.
- D-Glucose [extracellular space] + H+ [extracellular space] → D-Glucose [cytosol] + H+ [cytosol]. D-glucose transport in via proton symport, encoded by k141_133_29 or k141_370_8.
- Glycolate [extracellular space] ⇌ Glycolate [cytosol]. Glycolate transport via diffusion, no gene assigned.
- Glycolate [extracellular space] + H+ [extracellular space] → Glycolate [cytosol] + H+ [cytosol]. Glycolate transport via proton symport, reversible, encoded by k141_24_20.
- Glycine [extracellular space] + Sodium [extracellular space] → Glycine [cytosol] + Sodium [cytosol]. Glycine transport via sodium symport, encoded by k141_276_17.
- Guanine [extracellular space] ⇌ Guanine [cytosol]. Guanine transport, encoded by k141_132_1.
- H2O [extracellular space] ⇌ H2O [cytosol]. H2O transport via diffusion, encoded by k141_269_16 or k141_370_8 (can also be spontaneous).
- H+ [extracellular space] + Potassium [extracellular space] → H+ [cytosol] + Potassium [cytosol]. Potassium reversible transport  via proton symport, encoded by k141_393_16 or (k141_393_16 and k141_89_1).
- H+ [extracellular space] + Lactose [extracellular space] → H+ [cytosol] + Lactose [cytosol]. Lactose transport via proton symport, no gene assigned.
- H+ [extracellular space] + L-Lactate [extracellular space] → H+ [cytosol] + L-Lactate [cytosol]. L lactate reversible transport via proton symport, encoded by k141_24_20.
- H+ [extracellular space] + D-Mannose [extracellular space] → H+ [cytosol] + D-Mannose [cytosol]. D mannose transport in via proton symport, encoded by k141_407_72.
- Sodium [extracellular space] → Sodium [cytosol]. Sodium transport (uniport), encoded by k141_344_25 or k141_370_8.
- H+ [extracellular space] + Sodium [cytosol] → H+ [cytosol] + Sodium [extracellular space]. Sodium proton antiporter  HNA is 11, encoded by k141_19_23 or k141_338_18 or k141_360_1 or k141_586_38.
- Ammonium [extracellular space] ⇌ Ammonium [cytosol]. Ammonia reversible transport, encoded by k141_82_6.
- Nitric oxide [extracellular space] ⇌ Nitric oxide [cytosol]. NO transport (diffusion), no gene assigned.
- Protoheme [extracellular space] ⇌ Protoheme [cytosol]. Heme transport, no gene assigned.
- H+ [extracellular space] + Phosphate [extracellular space] → H+ [cytosol] + Phosphate [cytosol]. Phosphate reversible transport via symport, encoded by k141_24_6.
- Sodium [extracellular space] + L-Proline [extracellular space] → Sodium [cytosol] + L-Proline [cytosol]. Na+/Proline-L symporter, encoded by k141_344_25.
- H+ [extracellular space] + Spermidine [cytosol] → H+ [cytosol] + Spermidine [extracellular space]. Spermidine transport in via proton antiport, encoded by k141_133_29.
- H+ [extracellular space] + Succinate [extracellular space] → H+ [cytosol] + Succinate [cytosol]. Succinate transport via proton symport, encoded by k141_31_3.
- Thymine [extracellular space] ⇌ Thymine [cytosol]. Thymine reversible transport via facilated diffusion, encoded by k141_132_1.
- Uracil [extracellular space] ⇌ Uracil [cytosol]. Uracil transport via facilated diffusion, encoded by k141_132_1.
- Urea [extracellular space] ⇌ Urea [cytosol]. Urea transport via facilitate diffusion, encoded by k141_344_25 or k141_370_8 or k141_436_7.
- D-Xylose [extracellular space] ⇌ D-Xylose [cytosol]. D xylose reversible transport, encoded by k141_486_12 or k141_586_45.

Genes: k141_276_17, k141_409_71, k141_578_35, k141_24_20, k141_310_20, k141_453_134, k141_533_4, k141_133_29, k141_370_8, k141_132_1, k141_269_16, k141_393_16, k141_89_1, k141_407_72, k141_344_25, k141_19_23, k141_338_18, k141_360_1, k141_586_38, k141_82_6, k141_24_6, k141_31_3, k141_436_7, k141_486_12, k141_586_45

Subsystem: Transport, extracellular